Lactobacillus salivarius strain KLW007 (Tjmoutinho/Lactobacillus): Exchange and demand reactions
Organism: Ligilactobacillus salivarius
84 reactions.

Boundary reactions, extracellular, both ways: H+; L-methionine R-oxide; Pb; Glycine; L-alanylglycine; ala-L-Thr-L; ala-L-glu-L; Salicin; Cd2+; GLUM; D-Fructose; H2O; L-Glutamate; Na+; Cu2+; Glycerol-3-phosphate; D-Mannitol; Cys-Gly; NH3; Maltose; Glycerol; Gly-Met; L-Methionine; Zn2+; ala-L-asp-L; Sucrose; Dulcose; Gly-Phe; D-Serine; L-Serine; D-Methionine; N-Acetyl-D-glucosamine; Gly-Cys; Ursin; XAN; Gly-Gln; Riboflavin; Sorbitol; D-Alanine; Mg; L-Malate; D-Mannose; L-Lysine; Gly-Tyr; fe3; Mn2+; Co2+; L-Methionine S-oxide; 2-Oxoglutarate; Hg2+; Ala-Leu; gly-asp-L; D-Glucose; TRHL; HYXN; gly-pro-L; Gly-Leu; BIOT; O2; gly-glu-L; Ala-Gln; Uracil; met-L-ala-L; gly-asn-L; K+; Ala-His; CELB; CO2; L-Isoleucine; Lanosterol; Thiamin; Spermidine; Nicotinamide ribonucleotide; Cl-; Folate; Menaquinone 7; ocdca; Sulfate; PAN; Ca2+; Heme; L-Tryptophan; L-Valine.
Boundary reactions, cytosol, both ways: Biomass.